Biosynthesis of type II polyketide products in Chloroflexus aggregans (strain MD-66 / DSM 9485)
Subsystem of Path2Models BMID000000141602, a genome-scale metabolic model of Chloroflexus aggregans (strain MD-66 / DSM 9485). It holds 1 reaction and 2 genes.
The model assigns no subsystems; reactions are grouped by the KEGG pathway of their KEGG reaction, so a group may be only a fragment of its pathway. Arrows are two-way because the pipeline did not curate directions.

- 2 H(+) + NADH(2-) + flavin mononucleotide <=> FMNH2 + NAD(+) in the intracellular. FMNH2:NAD+ oxidoreductase (EC 1.5.1.-, 1.5.1.29, 1.5.1.39, 1.5.1.41, 1.5.1.42), encoded by MetaCyc_GHS8_1005_MONOMER or MetaCyc_GHS8_2816_MONOMER.